# Biosynthesis of amino acids - Leishmania braziliensis
KEGG pathway lbz01230
Organism: Leishmania braziliensis (Eukaryotes > Protists > Euglenozoa > Kinetoplasts)
Genes are placed on KEGG's reference pathway by orthology. The organism may not use every step.
Class: Pathway map

This map presents a modular architecture of the biosynthesis pathways of twenty amino acids, which may be viewed as consisting of the core part and its extensions. The core part is the KEGG module for conversion of three-carbon compounds from glyceraldehyde-3P to pyruvate, together with the pathways around serine and glycine. This KEGG module is the most conserved one in the KEGG MODULE database and is found in almost all the completely sequenced genomes. The extensions are the pathways containing the reaction modules RM001, RM033, RM032, and RM002 for biosynthesis of branched-chain amino acids (left) and basic amino acids (bottom), and the pathways for biosynthesis of histidine and aromatic amino acids (top right). It is interesting to note that the so-called essential amino acids that cannot be synthesized in human and other organisms generally appear in these extensions. Furthermore, the bottom extension of basic amino acids appears to be most divergent containing multiple pathways for lysine biosynthesis and multiple gene sets for arginine biosynthesis.

Glycolysis, core module involving three-carbon compounds (module M00002, complete in this genome)
(1) Glycerone phosphate <=> D-Glyceraldehyde 3-phosphate. D-Glyceraldehyde 3-phosphate <=> Glycerone phosphate (R01015, EC 5.3.1.1). Catalysed by triosephosphate isomerase (TIM): LBRM_20_5360.
(2) D-Glyceraldehyde 3-phosphate <=> 3-Phospho-D-glyceroyl phosphate. D-Glyceraldehyde 3-phosphate + Orthophosphate + NAD+ <=> 3-Phospho-D-glyceroyl phosphate + NADH + H+ (R01061, EC 1.2.1.12). Catalysed by glyceraldehyde 3-phosphate dehydrogenase (phosphorylating): LBRM_30_2950, LBRM_34_4710.
(3) 3-Phospho-D-glyceroyl phosphate <=> 3-Phospho-D-glycerate. ATP + 3-Phospho-D-glycerate <=> ADP + 3-Phospho-D-glyceroyl phosphate (R01512, EC 2.7.2.3). Catalysed by phosphoglycerate kinase: LBRM_20_4190, LBRM_30_3420.
(4) 3-Phospho-D-glycerate <=> 2-Phospho-D-glycerate. 2-Phospho-D-glycerate <=> 3-Phospho-D-glycerate (R01518, EC 5.4.2.12). Catalysed by 2,3-bisphosphoglycerate-independent phosphoglycerate mutase: LBRM_35_7010.
(5) 2-Phospho-D-glycerate <=> Phosphoenolpyruvate. 2-Phospho-D-glycerate <=> Phosphoenolpyruvate + H2O (R00658, EC 4.2.1.11). Catalysed by enolase 1/2/3: ENOL (LBRM_14_1320), ENOL (LBRM_14_1330), LBRM_32_4000.
(6) Phosphoenolpyruvate => Pyruvate. ATP + Pyruvate <=> ADP + Phosphoenolpyruvate (R00200, EC 2.7.1.40). Catalysed by pyruvate kinase: LBRM_34_0010, LBRM_34_0040, LBRM_34_0060.

Pentose phosphate pathway, non-oxidative phase, fructose-6P => ribose-5P (module M00007, complete in this genome)
(1) D-Fructose 6-phosphate + D-Glyceraldehyde 3-phosphate <=> D-Erythrose 4-phosphate + D-Xylulose 5-phosphate (R01067, EC 2.2.1.1). Catalysed by transketolase: LBRM_24_2140.
(2) D-Erythrose 4-phosphate + D-Fructose 6-phosphate <=> Sedoheptulose 7-phosphate + D-Glyceraldehyde 3-phosphate. Sedoheptulose 7-phosphate + D-Glyceraldehyde 3-phosphate <=> D-Erythrose 4-phosphate + D-Fructose 6-phosphate (R08575, EC 2.2.1.2). Catalysed by transaldolase: LBRM_16_0750.
(3) Sedoheptulose 7-phosphate + D-Glyceraldehyde 3-phosphate <=> D-Ribose 5-phosphate + D-Xylulose 5-phosphate (R01641, EC 2.2.1.1). Catalysed by transketolase: LBRM_24_2140.
(4) D-Xylulose 5-phosphate <=> D-Ribulose 5-phosphate. D-Ribulose 5-phosphate <=> D-Xylulose 5-phosphate (R01529, EC 5.1.3.1). Catalysed by ribulose-phosphate 3-epimerase: LBRM_33_1830, LBRM_34_3660.
(5) D-Ribulose 5-phosphate <=> D-Ribose 5-phosphate. D-Ribose 5-phosphate <=> D-Ribulose 5-phosphate (R01056, EC 5.3.1.6). Catalysed by ribose 5-phosphate isomerase B: LBRM_28_2170.

Citrate cycle, first carbon oxidation, oxaloacetate => 2-oxoglutarate (module M00010, complete in this genome)
(1) Oxaloacetate + Acetyl-CoA => Citrate. Citrate + CoA <=> Acetyl-CoA + H2O + Oxaloacetate (R00351, EC 2.3.3.1). Catalysed by citrate synthase: LBRM_18_0760, LBRM_18_0770.
(2) Citrate => Isocitrate. Citrate <=> cis-Aconitate + H2O (R01325, EC 4.2.1.3). Catalysed by aconitate hydratase: LBRM_18_0570. Then: Isocitrate <=> cis-Aconitate + H2O (R01900, EC 4.2.1.3). Catalysed by aconitate hydratase: LBRM_18_0570. Alternatively: Citrate <=> Isocitrate (R01324, EC 4.2.1.3). Catalysed by aconitate hydratase: LBRM_18_0570.
(3) Isocitrate => 2-Oxoglutarate. Isocitrate + NADP+ <=> Oxalosuccinate + NADPH + H+ (R01899, EC 1.1.1.42). Catalysed by isocitrate dehydrogenase: LBRM_10_0310, LBRM_33_2820. Then: Oxalosuccinate <=> 2-Oxoglutarate + CO2 (R00268, EC 1.1.1.42). Catalysed by isocitrate dehydrogenase: LBRM_10_0310, LBRM_33_2820. Alternatively: Isocitrate + NADP+ <=> 2-Oxoglutarate + CO2 + NADPH + H+ (R00267, EC 1.1.1.42). Catalysed by isocitrate dehydrogenase: LBRM_10_0310, LBRM_33_2820.

Proline biosynthesis, glutamate => proline (module M00015, complete in this genome)
(1) L-Glutamate => L-Glutamyl 5-phosphate. ATP + L-Glutamate <=> ADP + L-Glutamyl 5-phosphate (R00239, EC 2.7.2.11). Catalysed by glutamate 5-kinase: LBRM_26_2640, LBRM_26_2670.
(2) L-Glutamyl 5-phosphate => L-Glutamate 5-semialdehyde. L-Glutamate 5-semialdehyde + Orthophosphate + NADP+ <=> L-Glutamyl 5-phosphate + NADPH + H+ (R03313, EC 1.2.1.41). Catalysed by glutamate-5-semialdehyde dehydrogenase: LBRM_32_3430.
(3) L-Glutamate 5-semialdehyde => (S)-1-Pyrroline-5-carboxylate. L-Glutamate 5-semialdehyde <=> (S)-1-Pyrroline-5-carboxylate + H2O (R03314). Non-enzymatic.
(4) (S)-1-Pyrroline-5-carboxylate => L-Proline. L-Proline + NADP+ <=> (S)-1-Pyrroline-5-carboxylate + NADPH + H+ (R01251, EC 1.5.1.2). Catalysed by pyrroline-5-carboxylate reductase: LBRM_13_1540.

Methionine biosynthesis, aspartate => homoserine => methionine (module M00017, partly present)
(1) L-Aspartate => 4-Phospho-L-aspartate. Reaction R00480. No gene is listed for this step.
(2) 4-Phospho-L-aspartate => L-Aspartate 4-semialdehyde. Reaction R02291. No gene is listed for this step.
(3) L-Aspartate 4-semialdehyde => L-Homoserine. L-Homoserine + NAD+ <=> L-Aspartate 4-semialdehyde + NADH + H+ (R01773, EC 1.1.1.3). Catalysed by homoserine dehydrogenase: LBRM_07_0270. Alternatively: L-Homoserine + NADP+ <=> L-Aspartate 4-semialdehyde + NADPH + H+ (R01775, EC 1.1.1.3). Catalysed by homoserine dehydrogenase: LBRM_07_0270.
(4) L-Homoserine => O-Succinyl-L-homoserine. Reaction R01777. No gene is listed for this step.
(5) O-Succinyl-L-homoserine => L-Cystathionine. Reaction R03260. No gene is listed for this step.
(6) From the product of step 3: L-Homoserine => O-Phospho-L-homoserine. ATP + L-Homoserine <=> ADP + O-Phospho-L-homoserine (R01771, EC 2.7.1.39). Catalysed by homoserine kinase: LBRM_30_3070.
(7) O-Phospho-L-homoserine => L-Cystathionine. Reaction R13363. No gene is listed for this step.
(8) L-Cystathionine => L-Homocysteine. L-Cystathionine + H2O <=> L-Homocysteine + Ammonia + Pyruvate (R01286, EC 4.4.1.13). Catalysed by cysteine-S-conjugate beta-lyase: LBRM_14_0470, CD (LBRM_32_2880).
(9) L-Homocysteine => L-Methionine. 5-Methyltetrahydrofolate + L-Homocysteine <=> Tetrahydrofolate + L-Methionine (R00946, EC 2.1.1.13). Catalysed by 5-methyltetrahydrofolate--homocysteine methyltransferase: LBRM_07_0090. Alternatively: 5-Methyltetrahydropteroyltri-L-glutamate + L-Homocysteine <=> Tetrahydropteroyltri-L-glutamate + L-Methionine (R04405, EC 2.1.1.14). Catalysed by 5-methyltetrahydropteroyltriglutamate--homocysteine methyltransferase: LBRM_31_0010.

Further reactions
  3-Methyl-2-oxobutanoic acid <=> L-Valine. L-Valine + 2-Oxoglutarate <=> 3-Methyl-2-oxobutanoic acid + L-Glutamate (R01214, EC 2.6.1.42). Catalysed by branched-chain amino acid aminotransferase: LBRM_27_2210.
  (S)-3-Methyl-2-oxopentanoic acid <=> L-Isoleucine. L-Isoleucine + 2-Oxoglutarate <=> (S)-3-Methyl-2-oxopentanoic acid + L-Glutamate (R02199, EC 2.6.1.42). Catalysed by branched-chain amino acid aminotransferase: LBRM_27_2210.
  N-Acetyl-L-citrulline => L-Citrulline. N-Acetyl-L-citrulline + H2O <=> Acetate + L-Citrulline (R09107, EC 3.5.1.16). Catalysed by acetylornithine deacetylase: LBRM_07_0280, LBRM_29_1660.
  L-Methionine => S-Adenosyl-L-methionine. Orthophosphate + Diphosphate + S-Adenosyl-L-methionine <=> ATP + L-Methionine + H2O (R00177, EC 2.5.1.6). Catalysed by S-adenosylmethionine synthetase: LBRM_30_3550.
  N-Acetylornithine => L-Ornithine. N-Acetylornithine + H2O <=> Acetate + L-Ornithine (R00669, EC 3.5.1.16). Catalysed by acetylornithine deacetylase: LBRM_07_0280, LBRM_29_1660.
  L-Arginine => L-Ornithine + Urea. L-Arginine + H2O <=> L-Ornithine + Urea (R00551, EC 3.5.3.1). Catalysed by arginase: LBRM_34_1400.
  O-Phospho-L-homoserine => L-Threonine. O-Phospho-L-homoserine + H2O <=> L-Threonine + Orthophosphate (R01466, EC 4.2.3.1). Catalysed by threonine synthase: LBRM_14_0350.
  D-Fructose 6-phosphate <=> D-Fructose 1,6-bisphosphate. ATP + D-Fructose 6-phosphate <=> ADP + D-Fructose 1,6-bisphosphate (R00756, EC 2.7.1.11). Catalysed by 6-phosphofructokinase 1: LBRM_29_2480.
  D-Fructose 1,6-bisphosphate <=> D-Glyceraldehyde 3-phosphate. D-Fructose 1,6-bisphosphate <=> Glycerone phosphate + D-Glyceraldehyde 3-phosphate (R01068, EC 4.1.2.13). Catalysed by fructose-bisphosphate aldolase, class I: LBRM_35_1390.
  3-Phospho-D-glycerate <=> 3-Phosphonooxypyruvate. 3-Phospho-D-glycerate + NAD+ <=> 3-Phosphonooxypyruvate + NADH + H+ (R01513, EC 1.1.1.95). Catalysed by D-3-phosphoglycerate dehydrogenase / 2-oxoglutarate reductase: LBRM_03_0050.
  Phenylpyruvate => L-Phenylalanine. L-Phenylalanine + 2-Oxoglutarate <=> Phenylpyruvate + L-Glutamate (R00694, EC 2.6.1.1). Catalysed by aspartate aminotransferase, cytoplasmic: LBRM_34_0810; aspartate aminotransferase, mitochondrial: LBRM_24_0370.
  3-(4-Hydroxyphenyl)pyruvate => L-Tyrosine. L-Tyrosine + 2-Oxoglutarate <=> 3-(4-Hydroxyphenyl)pyruvate + L-Glutamate (R00734, EC 2.6.1.1). Catalysed by aspartate aminotransferase, cytoplasmic: LBRM_34_0810; aspartate aminotransferase, mitochondrial: LBRM_24_0370.
  O-Acetyl-L-serine + Hydrogen sulfide => L-Cysteine. O-Acetyl-L-serine + Hydrogen sulfide <=> L-Cysteine + Acetate (R00897, EC 2.5.1.47). Catalysed by cysteine synthase: LBRM_35_3820.
  D-Ribose 5-phosphate => 5-Phospho-alpha-D-ribose 1-diphosphate. ATP + D-Ribose 5-phosphate <=> AMP + 5-Phospho-alpha-D-ribose 1-diphosphate (R01049, EC 2.7.6.1). Catalysed by ribose-phosphate pyrophosphokinase: LBRM_08_0540, LBRM_08_0900, LBRM_33_2210, LBRM_35_5650.
  L-Aspartate <=> Oxaloacetate. L-Aspartate + 2-Oxoglutarate <=> Oxaloacetate + L-Glutamate (R00355, EC 2.6.1.1). Catalysed by aspartate aminotransferase, cytoplasmic: LBRM_34_0810; aspartate aminotransferase, mitochondrial: LBRM_24_0370.
  L-Aspartate => L-Asparagine. ATP + L-Aspartate + Ammonia <=> AMP + Diphosphate + L-Asparagine (R00483, EC 6.3.1.1). Catalysed by aspartate--ammonia ligase: LBRM_26_0840.
  L-Glutamate => L-Glutamine. ATP + L-Glutamate + Ammonia <=> ADP + Orthophosphate + L-Glutamine (R00253, EC 6.3.1.2). Catalysed by glutamine synthetase: LBRM_06_0350.
  Glycine <=> L-Serine. 5,10-Methylenetetrahydrofolate + Glycine + H2O <=> Tetrahydrofolate + L-Serine (R00945, EC 2.1.2.1). Catalysed by glycine hydroxymethyltransferase: SHMT-S (LBRM_14_1490), SHMT-L (LBRM_28_2560).
  2-Oxoglutarate <=> L-Glutamate. L-Alanine + 2-Oxoglutarate <=> Pyruvate + L-Glutamate (R00258, EC 2.6.1.2). Catalysed by alanine transaminase: ALAT (LBRM_12_0630).
  (S)-1-Pyrroline-5-carboxylate => L-Proline. L-Proline + NAD+ <=> (S)-1-Pyrroline-5-carboxylate + NADH + H+ (R01248, EC 1.5.1.2). Catalysed by pyrroline-5-carboxylate reductase: LBRM_13_1540.
  O-Phospho-L-serine => L-Cysteine. O-Phospho-L-serine + Hydrogen sulfide <=> L-Cysteine + Orthophosphate (R07274, EC 2.5.1.47). Catalysed by cysteine synthase: LBRM_35_3820.
  L-Phenylalanine => L-Tyrosine. Tetrahydrobiopterin + L-Phenylalanine + Oxygen <=> Dihydrobiopterin + L-Tyrosine + H2O (R01795, EC 1.14.16.1). Catalysed by phenylalanine-4-hydroxylase: PAH (LBRM_28_1380).
  L-Leucine <=> 4-Methyl-2-oxopentanoate. L-Leucine + 2-Oxoglutarate <=> 4-Methyl-2-oxopentanoate + L-Glutamate (R01090, EC 2.6.1.42). Catalysed by branched-chain amino acid aminotransferase: LBRM_27_2210.

Modules complete in this genome
  Citrate cycle, first carbon oxidation, oxaloacetate => 2-oxoglutarate (M00010)
  Glycolysis, core module involving three-carbon compounds (M00002)
  PRPP biosynthesis, ribose-5P => PRPP (M00005)
  Pentose phosphate pathway, non-oxidative phase, fructose-6P => ribose-5P (M00007)
  Proline biosynthesis, glutamate => proline (M00015)
